Fructose and mannose metabolism in Campylobacter jejuni
Subsystem of 2572075.3 (emmamglass/PATHGENN), a genome-scale metabolic model of Campylobacter jejuni. It holds 6 reactions and 9 genes.
The model file names no subsystems; reactions are grouped by the subsystem or pathway that their identifiers have in BiGG, VMH, KEGG or MetaCyc, so a group may be only a fragment of its pathway.
Gene identifiers with a prefix, such as pcay:FRD00_24375, appear to be sequence matches in KEGG and can belong to other species.

1. D-Allose-6-Phosphate Aldose-Ketose-Isomerase, EC 5.3.1.-
   D-Allose 6-phosphate ⇌ Allulose 6-phosphate  (cytosol)
   Genes: pcay:FRD00_24375 or cje:Cj0925 or hor:Hore_17930

2. L-fucose:NAD+ 1-oxidoreductase, EC 1.1.1.122
   L-Fucose + NAD ⇌ L-Fucono-1,5-lactone + NADH + H+  (cytosol)
   Genes: cje:Cj0485

3. Mannose-1-Phosphate Guanylyltransferase, EC 2.7.7.13
   D-Mannose1-phosphate + GTP → GDP-mannose + PPi  (cytosol)
   Genes: nmr:Nmar_0541 or ful:C4N20_04100

4. D-Mannose 6-phosphate 1,6-phosphomutase, EC 5.4.2.8
   D-Mannose1-phosphate ⇌ D-mannose-6-phosphate  (cytosol)
   Genes: cje:Cj1407c

5. D-Fructose 1-phosphate D-glyceraldehyde-3-phosphate-lyase, EC 4.1.2.13
   D-fructose-1-phosphate ⇌ D-Glyceraldehyde + Glycerone-phosphate  (cytosol)
   Genes: cje:Cj0597

6. GDP-L-fucose synthase, EC 1.1.1.271
   GDP-4-dehydro-D-rhamnose + NADPH + H+ ⇌ GDP-L-fucose + NADP  (cytosol)
   Genes: cje:Cj1428c